Klebsiella_oxytoca_Metacyc (JunGeng/Microbiota-D3): toxoflavin biosynthesis
Organism: Klebsiella oxytoca
4 reactions and 4 genes.

1. GTP cyclohydrolase II, EC 3.5.4.25
   GTP + 3 H2O -> 2,5-diamino-6-(5-phospho-D-ribosylamino)pyrimidin-4(3H)-one + formate + diphosphate + 2 H+  (system)
   Genes: WP_004121245.1

2. diaminohydroxyphosphoribosylaminopyrimidine deaminase, EC 3.5.4.26
   2,5-diamino-6-(5-phospho-D-ribosylamino)pyrimidin-4(3H)-one + H+ + H2O -> ammonium + 5-amino-6-(5-phospho-D-ribosylamino)uracil  (system)
   Genes: WP_047724316.1

3. 5-amino-6-(5-phosphoribosylamino)uracil reductase, EC 1.1.1.193
   5-amino-6-(5-phospho-D-ribosylamino)uracil + NADPH + H+ -> 5-amino-6-(5-phospho-D-ribitylamino)uracil + NADP+  (system)
   Genes: WP_047724316.1

4. 5-amino-6-(5-phospho-D-ribitylamino)uracil phosphatase, EC 3.1.3.104
   5-amino-6-(5-phospho-D-ribitylamino)uracil + H2O -> 5-amino-6-(D-ribitylamino)uracil + phosphate  (system)
   Genes: WP_032747362.1 or WP_047724207.1